One subsystem of ccme_p (ZOROLOLO/Chroococcidiopsis_GEM), a genome-scale metabolic model of an organism or community that the file does not name: 16 reactions and 6 genes.

- H2O + O2 + Glycine → H2O2 + Glyoxalate + NH3 in the cytosol. glycine:oxygen oxidoreductase (deaminating) (EC 1.4.3.3, 1.4.3.19), encoded by NZ_CP083761_1_5111.
- H2O + O2 + D-Ornithine → H2O2 + NH3 + 2-Oxo-5-aminovalerate in the cytosol. D-Ornithine:oxygen oxidoreductase (deaminating) (EC 1.4.3.3, 1.4.3.19), encoded by NZ_CP083761_1_5111.
- O2 + D-Proline → H+ + H2O2 + 1-Pyrroline-2-carboxylate in the cytosol. D-Proline:oxygen oxidoreductase (deaminating) (EC 1.4.3.3, 1.4.3.19), encoded by NZ_CP083761_1_5111.
- H2O + O2 + D-Arginine → H2O2 + NH3 + 2-Oxo-5-guanidinopentanoate in the cytosol. D-Arginine:oxygen oxidoreductase (deaminating) (EC 1.4.3.3, 1.4.3.19), encoded by NZ_CP083761_1_5111.
- O2 + cis-4-Hydroxy-D-proline → H+ + H2O2 + 1-Pyrroline-4-hydroxy-2-carboxylate in the cytosol. cis-4-Hydroxy-D-proline:oxygen oxidoreductase (deaminating) (EC 1.4.3.3, 1.4.3.19), encoded by NZ_CP083761_1_5111.
- H2O + O2 + D-Alanine → Pyruvate + H2O2 + NH3 in the cytosol. D-alanine:oxygen oxidoreductase (deaminating) (EC 1.4.3.3, 1.4.3.19), encoded by NZ_CP083761_1_5111.
- H+ + Pyruvate + Glyceraldehyde3-phosphate → CO2 + 1-deoxy-D-xylulose5-phosphate in the cytosol. 1-Deoxy-D-xylulose-5-phosphate pyruvate-lyase (carboxylating) (EC 2.2.1.7), encoded by NZ_CP083761_1_968.
- 1-deoxy-D-xylulose5-phosphate + Iminoglycine + C-terminal Gly-NH-CH(2)-C(O)SH residue → 2 H2O + C-terminal Gly-Gly residue + (2R,5Z)-4-methyl-5-[2-(phosphonatooxy)ethylidene]-2,5-dihydro-1,3-thiazole-2-carboxylate in the cytosol. thiazole synthase (EC 2.8.1.10), encoded by NZ_CP083761_1_5111.
- ATP + C-terminal Gly-Gly residue → PPi + Adenylated-ThiS-Proteins in the cytosol. ATP:[ThiS] adenylyltransferase (EC 2.7.7.73), encoded by NZ_CP083761_1_2064.
- 2 Reducedferredoxin + a ThiI persulfide + Adenylated-ThiS-Proteins → AMP + 2 Oxidizedferredoxin + a [ThiI sulfur-carrier protein]-L-cysteine + C-terminal Gly-NH-CH(2)-C(O)SH residue in the cytosol. RXN-9788 (EC 2.8.1.7), encoded by NZ_CP083761_1_1692 or NZ_CP083761_1_2527 or NZ_CP083761_1_3916.
- L-Cysteine + a [ThiI sulfur-carrier protein]-L-cysteine → L-Alanine + a ThiI persulfide in the cytosol. RXN-9787 (EC 2.8.1.7), encoded by NZ_CP083761_1_1692 or NZ_CP083761_1_2527 or NZ_CP083761_1_3916.
- H2O + O2 + Sarcosine → H2O2 + Glyoxalate + Methanamine in the cytosol. sarcosine:oxygen oxidoreductase (deaminating) (EC 1.4.3.3, 1.4.3.19), encoded by NZ_CP083761_1_5111.
- H2O + O2 + N-Ethylglycine → H2O2 + Glyoxalate + Ethylamine in the cytosol. N-ethylglycine:oxygen oxidoreductase (deaminating) (EC 1.4.3.3, 1.4.3.19), encoded by NZ_CP083761_1_5111.
- H2O + O2 + Cephalosporin C → H2O2 + NH3 + 7-(5-Carboxyl-5-oxopentanyl)aminocephalosporinate in the cytosol. cephalosporin C:oxygen oxidoreductase (deaminating) (EC 1.4.3.3, 1.4.3.19), encoded by NZ_CP083761_1_5111.
- H2O + H+ + O2 + D-Amino acid → H2O2 + NH3 + 2-Oxo acid in the cytosol. D-Amino-acid:oxygen oxidoreductase (deaminating) (EC 1.4.3.3, 1.4.3.19), encoded by NZ_CP083761_1_5111.
- O2 + Glycine → H+ + H2O2 + Iminoglycine in the cytosol. glycine oxidase (EC 1.4.3.3, 1.4.3.19), encoded by NZ_CP083761_1_5111.

Subsystem: thiazole component of thiamine diphosphate biosynthesis II